1,5-anhydrofructose degradation in an organism or community that the file does not name
Subsystem of Faecimonas_gallistercoris_corn_gapFilled_adapted (ParkinsonLab/Chicken_microbiome), a genome-scale metabolic model of an organism or community that the file does not name. It holds 4 reactions and 1 gene.

1. D-glucose-6-phosphate aldose-ketose-isomerase, EC 5.3.1.9
   D-glucose-6-phosphate <-> D-fructose-6-phosphate  (cytosol)
   Genes: k141_371_43984_45051
   KEGG R00771; MetaNetX MNXR106678

2. beta-D-Glucose 6-phosphate ketol-isomerase, EC 5.3.1.9
   beta-D-Glucose 6-phosphate <-> D-fructose-6-phosphate  (cytosol)
   Genes: k141_371_43984_45051

3. alpha-D-Glucose 6-phosphate ketol-isomerase, EC 5.3.1.9
   D-glucose-6-phosphate <-> beta-D-Glucose 6-phosphate  (cytosol)
   Genes: k141_371_43984_45051

4. alpha-D-Glucose 6-phosphate ketol-isomerase, EC 5.3.1.9
   6-O-phosphonato-alpha-D-glucopyranose <-> 6-O-phosphonato-beta-D-fructofuranose  (cytosol)
   Genes: k141_371_43984_45051